MegaModel for ASV01125;seqs=10675;samples=14 from 1 members (ModelSEED/MicrobiomeNotebooks): Vitamins and Cofactor Biosynthesis
Organism: an organism or community that the file does not name
4 reactions and 3 genes.
The model file names no subsystems; reactions are grouped by the subsystem or pathway that their identifiers have in BiGG, VMH, KEGG or MetaCyc, so a group may be only a fragment of its pathway.

1. adenosylcobinamide-phosphate synthase (ADCPS1), EC 6.3.1.10
   adenosyl-cobyric acid + 1-Aminopropan-2-ol + ATP → Adenosyl cobinamide + ADP + H+ + phosphate  (cytosol)
   Genes: CKV72_RS02890
   MetaNetX MNXR81553

2. adenosylcobinamide-phosphate synthase (ADCPS2), EC 6.3.1.10
   D-1-Aminopropan-2-ol O-phosphate + adenosyl-cobyric acid + ATP → Adenosyl cobinamide phosphate + ADP + H+ + phosphate  (cytosol)
   Genes: CKV72_RS02890
   MetaNetX MNXR469

3. precorrin-4 C11-methyltransferase (CPC4MT), EC 2.1.1.133
   S-Adenosyl-L-methionine + cobalt-precorrin 4 → cobalt-precorrin 5 + S-Adenosyl-L-homocysteine + H+  (cytosol)
   Genes: CKV72_RS02975
   MetaNetX MNXR68568

4. precorrin-8X methylmutase (CPC8MM), EC 5.4.1.2
   cobalt-precorrin 8 ⇌ Cobyrinate  (cytosol)
   Genes: CKV72_RS02950
   MetaNetX MNXR82041

Genes: CKV72_RS02890, CKV72_RS02975, CKV72_RS02950